A KEGG organism pathway
Organism: Rickettsia prowazekii Breinl (Prokaryotes > Bacteria > Alphaproteobacteria > Rickettsia)
Derived from the reference map by orthology, which does not show that the pathway is active here.

[Genes]
  H375_r20: 16S ribosomal RNA [K01977]
  H375_r30: 23S ribosomal RNA [K01980]
  H375_r10: 5S ribosomal RNA [K01985]
  H375_4930: large subunit ribosomal protein L1 [K02863]
  H375_4920: large subunit ribosomal protein L10 [K02864]
  H375_4940: large subunit ribosomal protein L11 [K02867]
  H375_3840: large subunit ribosomal protein L13 [K02871]
  H375_8830: large subunit ribosomal protein L14 [K02874]
  H375_8920: large subunit ribosomal protein L15 [K02876]
  H375_8800: large subunit ribosomal protein L16 [K02878]
  H375_8980: large subunit ribosomal protein L17 [K02879]
  H375_8890: large subunit ribosomal protein L18 [K02881]
  H375_5170: large subunit ribosomal protein L19 [K02884]
  H375_8760: large subunit ribosomal protein L2 [K02886]
  H375_40: large subunit ribosomal protein L20 [K02887]
  H375_7730: large subunit ribosomal protein L21 [K02888]
  H375_8780: large subunit ribosomal protein L22 [K02890]
  H375_8750: large subunit ribosomal protein L23 [K02892]
  H375_8840: large subunit ribosomal protein L24 [K02895]
  H375_70: large subunit ribosomal protein L25 [K02897]
  H375_7720: large subunit ribosomal protein L27 [K02899]
  H375_5310: large subunit ribosomal protein L28 [K02902]
  H375_8810: large subunit ribosomal protein L29 [K02904]
  H375_8730: large subunit ribosomal protein L3 [K02906]
  H375_8910: large subunit ribosomal protein L30 [K02907]
  H375_5300: large subunit ribosomal protein L31 [K02909]
  H375_7500: large subunit ribosomal protein L32 [K02911]
  H375_6370: large subunit ribosomal protein L33 [K02913]
  H375_30: large subunit ribosomal protein L34 [K02914]
  H375_50: large subunit ribosomal protein L35 [K02916]
  H375_1540: large subunit ribosomal protein L36 [K02919]
  H375_8740: large subunit ribosomal protein L4 [K02926]
  H375_8850: large subunit ribosomal protein L5 [K02931]
  H375_8880: large subunit ribosomal protein L6 [K02933]
  H375_4910: large subunit ribosomal protein L7/L12 [K02935]
  H375_5900: large subunit ribosomal protein L9 [K02939]
  H375_930: small subunit ribosomal protein S1 [K02945]
  H375_8720: small subunit ribosomal protein S10 [K02946]
  H375_8960: small subunit ribosomal protein S11 [K02948]
  H375_4990: small subunit ribosomal protein S12 [K02950]
  H375_8950: small subunit ribosomal protein S13 [K02952]
  H375_8860: small subunit ribosomal protein S14 [K02954]
  H375_1100: small subunit ribosomal protein S15 [K02956]
  H375_6380: small subunit ribosomal protein S16 [K02959]
  H375_8820: small subunit ribosomal protein S17 [K02961]
  H375_5910: small subunit ribosomal protein S18 [K02963]
  H375_8770: small subunit ribosomal protein S19 [K02965]
  H375_5450: small subunit ribosomal protein S2 [K02967]
  H375_8990: small subunit ribosomal protein S20 [K02968]
  H375_9200: small subunit ribosomal protein S21 [K02970]
  H375_8790: small subunit ribosomal protein S3 [K02982]
  H375_2650: small subunit ribosomal protein S4 [K02986]
  H375_8900: small subunit ribosomal protein S5 [K02988]
  H375_5920: small subunit ribosomal protein S6 [K02990]
  H375_4980: small subunit ribosomal protein S7 [K02992]
  H375_8870: small subunit ribosomal protein S8 [K02994]
  H375_3830: small subunit ribosomal protein S9 [K02996]

Name of this pathway: Ribosome - Rickettsia prowazekii Breinl
KEGG pathway rpl03010
Class: Genetic Information Processing > Translation
